AGORA2 Streptococcus mutans TCI 228: Sphingolipid metabolism
Organism: Streptococcus mutans TCI 228
3 reactions and 1 gene.

1. N-Acetyl-D-galactosaminyl-(N-acetylneuraminyl)-D-galactosyl-D-glucosylceramide Hydrolase (AGAGGCERH)
   N-Acetyl-D-galactosaminyl-1,4-beta-N-acetylneuraminyl-2,3-alpha-D- galactosyl-1,4-beta-D-glucosylceramide + H2O <=> N-acetylneuraminate + GA2  (cytosol)
   Genes: KAG_RS0104295

2. (N-Acetylneuraminyl)-D-galactosyl-D-glucosylceramide hydrolase (DGALGCH)
   beta-D-Galactosyl-1,4-beta-D-glucosylceramide + N-acetylneuraminate <=> alpha-N-acetylneuraminosyl-(2->3)-beta-D-galactosyl-(1->4)-beta-D-glucosylceramide(1-) + H2O  (cytosol)
   Genes: KAG_RS0104295

3. Sialidase, Cytosol (Neu2) (NEU21)
   N-acetylneuraminosyl-D-galactosyl-N-acetyl-D-galactosaminyl-(N-acetylneuraminosyl)-D-galactosyl-D-glucosylceramide dianion + H2O => N-acetylneuraminate + ganglioside GM1  (cytosol)
   Genes: KAG_RS0104295